Transport, periplasmatic in Escherichia coli TW09098 (part 2 of 5)
Subsystem of AGORA2 Escherichia coli TW09098, a genome-scale metabolic model of Escherichia coli TW09098, version 2.01. It holds 1129 reactions.

211. Glucuronate transport in via proton symport AM1c-glucuronide (cyclosporine), periplasmatic
   AM1c-glucuronide (cyclosporine) [periplasm] + H+ [periplasm] => AM1c-glucuronide (cyclosporine) [cytosol] + H+ [cytosol]

212. N-(4-Hydroxyphenyl)Propanamide Glucuronide (AM5 Glucuronide) diffusion extracellular to periplasm
   N-(4-Hydroxyphenyl)Propanamide Glucuronide (AM5 Glucuronide) [extracellular space] <=> N-(4-Hydroxyphenyl)Propanamide Glucuronide (AM5 Glucuronide) [periplasm]

213. Glucuronate transport in via proton symport N-(4-Hydroxyphenyl)Propanamide Glucuronide (AM5 Glucuronide), periplasmatic
   N-(4-Hydroxyphenyl)Propanamide Glucuronide (AM5 Glucuronide) [periplasm] + H+ [periplasm] => N-(4-Hydroxyphenyl)Propanamide Glucuronide (AM5 Glucuronide) [cytosol] + H+ [cytosol]

214. beta-glucuronidase reaction product export N-(4-Hydroxyphenyl)Propanamide (AM5), periplasmatic
   N-(4-Hydroxyphenyl)Propanamide (AM5) [cytosol] => N-(4-Hydroxyphenyl)Propanamide (AM5) [periplasm]

215. N-(4-Hydroxyphenyl)Propanamide (AM5) diffusion extracellular to periplasm
   N-(4-Hydroxyphenyl)Propanamide (AM5) [extracellular space] <=> N-(4-Hydroxyphenyl)Propanamide (AM5) [periplasm]

216. Desmethylnoralfentanil Glucuronide (AM6 Glucuronide) diffusion extracellular to periplasm
   Desmethylnoralfentanil Glucuronide (AM6 Glucuronide) [extracellular space] <=> Desmethylnoralfentanil Glucuronide (AM6 Glucuronide) [periplasm]

217. Glucuronate transport in via proton symport Desmethylnoralfentanil Glucuronide (AM6 Glucuronide), periplasmatic
   Desmethylnoralfentanil Glucuronide (AM6 Glucuronide) [periplasm] + H+ [periplasm] => Desmethylnoralfentanil Glucuronide (AM6 Glucuronide) [cytosol] + H+ [cytosol]

218. beta-glucuronidase reaction product export Desmethylnoralfentanil (AM6), periplasmatic
   Desmethylnoralfentanil (AM6) [cytosol] => Desmethylnoralfentanil (AM6) [periplasm]

219. Desmethylnoralfentanil (AM6) diffusion extracellular to periplasm
   Desmethylnoralfentanil (AM6) [extracellular space] <=> Desmethylnoralfentanil (AM6) [periplasm]

220. Carboxylamiodarone Glucuronide (M19) diffusion extracellular to periplasm
   Carboxylamiodarone Glucuronide (M19) [extracellular space] <=> Carboxylamiodarone Glucuronide (M19) [periplasm]

221. Glucuronate transport in via proton symport Carboxylamiodarone Glucuronide (M19), periplasmatic
   Carboxylamiodarone Glucuronide (M19) [periplasm] + H+ [periplasm] => Carboxylamiodarone Glucuronide (M19) [cytosol] + H+ [cytosol]

222. beta-glucuronidase reaction product export Carboxylamiodarone (M12), periplasmatic
   Carboxylamiodarone (M12) [cytosol] => Carboxylamiodarone (M12) [periplasm]

223. Carboxylamiodarone (M12) diffusion extracellular to periplasm
   Carboxylamiodarone (M12) [extracellular space] <=> Carboxylamiodarone (M12) [periplasm]

224. Amiodarone Glucuronide (M16) diffusion extracellular to periplasm
   Amiodarone Glucuronide (M16) [extracellular space] <=> Amiodarone Glucuronide (M16) [periplasm]

225. Glucuronate transport in via proton symport Amiodarone Glucuronide (M16), periplasmatic
   Amiodarone Glucuronide (M16) [periplasm] + H+ [periplasm] => Amiodarone Glucuronide (M16) [cytosol] + H+ [cytosol]

226. beta-glucuronidase reaction product export Amiodarone, periplasmatic
   Amiodarone [cytosol] => Amiodarone [periplasm]

227. Amiodarone diffusion extracellular to periplasm
   Amiodarone [extracellular space] <=> Amiodarone [periplasm]

228. Amantadine M6 Glucuronide diffusion extracellular to periplasm
   Amantadine M6 Glucuronide [extracellular space] <=> Amantadine M6 Glucuronide [periplasm]

229. Glucuronate transport in via proton symport Amantadine M6 Glucuronide, periplasmatic
   Amantadine M6 Glucuronide [periplasm] + H+ [periplasm] => Amantadine M6 Glucuronide [cytosol] + H+ [cytosol]

230. beta-glucuronidase reaction product export Oxidation Product Of M3 M6, periplasmatic
   Oxidation Product Of M3 M6 [cytosol] => Oxidation Product Of M3 M6 [periplasm]

231. Oxidation Product Of M3 M6 diffusion extracellular to periplasm
   Oxidation Product Of M3 M6 [extracellular space] <=> Oxidation Product Of M3 M6 [periplasm]

232. 4-Aminobenzoylglycine Glucuronide diffusion extracellular to periplasm
   4-Aminobenzoylglycine Glucuronide [extracellular space] <=> 4-Aminobenzoylglycine Glucuronide [periplasm]

233. Glucuronate transport in via proton symport 4-Aminobenzoylglycine Glucuronide, periplasmatic
   4-Aminobenzoylglycine Glucuronide [periplasm] + H+ [periplasm] => 4-Aminobenzoylglycine Glucuronide [cytosol] + H+ [cytosol]

234. beta-glucuronidase reaction product export 4-Aminobenzoylglycine, periplasmatic
   4-Aminobenzoylglycine [cytosol] => 4-Aminobenzoylglycine [periplasm]

235. 4-Aminobenzoylglycine diffusion extracellular to periplasm
   4-Aminobenzoylglycine [extracellular space] <=> 4-Aminobenzoylglycine [periplasm]

236. 7-Amino Nitrozepam diffusion extracellular to periplasm
   7-Amino Nitrozepam [extracellular space] <=> 7-Amino Nitrozepam [periplasm]

237. L-arabinose diffusion extracellular to periplasm
   L-arabinose [extracellular space] <=> L-arabinose [periplasm]

238. L-arabinose transport via ABC system, periplasmatic, EC 3.6.3.17
   L-arabinose [periplasm] + ATP [cytosol] + H2O [cytosol] => ADP [cytosol] + L-arabinose [cytosol] + H+ [cytosol] + phosphate [cytosol]

239. Arbutin diffusion extracellular to periplasm
   Arbutin [extracellular space] <=> Arbutin [periplasm]

240. arbutin transport via PEP:Pyr PTS, periplasmatic
   Arbutin [periplasm] + Phosphoenolpyruvate [cytosol] => Arbutin 6-phosphate [cytosol] + Pyruvate [cytosol]

241. L-arginine diffusion extracellular to periplasm
   L-arginine [extracellular space] <=> L-arginine [periplasm]

242. Y+Lat2 Utilized Transport, periplasmatic
   L-arginine [periplasm] + Ornithine [cytosol] <=> L-arginine [cytosol] + Ornithine [periplasm]

243. ornithine transport via ABC system, periplasmatic, EC 3.6.3.21
   ATP [cytosol] + H2O [cytosol] + Ornithine [periplasm] => ADP [cytosol] + H+ [cytosol] + Ornithine [cytosol] + phosphate [cytosol]

244. putrescine/ornithine antiporter, periplasmatic
   Ornithine [cytosol] + Putrescine [periplasm] <=> Ornithine [periplasm] + Putrescine [cytosol]

245. Ornithine diffusion extracellular to periplasm
   Ornithine [extracellular space] <=> Ornithine [periplasm]

246. putrescine excretion (cytosol to extracellular), periplasmatic
   Putrescine [cytosol] => Putrescine [periplasm]

247. Putrescine-ABC transport, periplasmatic, EC 3.6.3.31
   ATP [cytosol] + H2O [cytosol] + Putrescine [periplasm] => ADP [cytosol] + H+ [cytosol] + phosphate [cytosol] + Putrescine [cytosol]

248. putrescine transport in via proton symport, periplasmatic
   H+ [periplasm] + Putrescine [periplasm] => H+ [cytosol] + Putrescine [cytosol]

249. Putrescine diffusion extracellular to periplasm
   Putrescine [extracellular space] <=> Putrescine [periplasm]

250. L-asparagine diffusion extracellular to periplasm
   L-asparagine [extracellular space] <=> L-asparagine [periplasm]

251. L-asparagine reversible transport via proton symport, periplasmatic
   L-asparagine [periplasm] + H+ [periplasm] <=> L-asparagine [cytosol] + H+ [cytosol]

252. arsenite diffusion extracellular to periplasm
   arsenite [extracellular space] <=> arsenite [periplasm]

253. arsenite transport via diffusion, periplasmatic
   arsenite [periplasm] <=> arsenite [cytosol]

254. arsenate diffusion extracellular to periplasm
   arsenate [extracellular space] <=> arsenate [periplasm]

255. Arsenate transport via permease, periplasmatic
   arsenate [periplasm] <=> arsenate [cytosol]

256. L-aspartate diffusion extracellular to periplasm
   L-aspartate [extracellular space] <=> L-aspartate [periplasm]

257. L-aspartate transport via ABC system, periplasmatic, EC 3.6.3.21
   L-aspartate [periplasm] + ATP [cytosol] + H2O [cytosol] => ADP [cytosol] + L-aspartate [cytosol] + H+ [cytosol] + phosphate [cytosol]

258. Aspartate transport via proton symport (2 H) irreversible, periplasmatic
   L-aspartate [periplasm] + 2 H+ [periplasm] => L-aspartate [cytosol] + 2 H+ [cytosol]

259. L-asparate transport via proton symport (3 H), periplasmatic
   L-aspartate [periplasm] + 3 H+ [periplasm] => L-aspartate [cytosol] + 3 H+ [cytosol]

260. beta-glucuronidase reaction product export atorvastatin-acid, periplasmatic
   atorvastatin-acid [cytosol] => atorvastatin-acid [periplasm]

261. atorvastatin-acid diffusion extracellular to periplasm
   atorvastatin-acid [extracellular space] <=> atorvastatin-acid [periplasm]

262. atorvastatin-acyl-glucuronide / G2 diffusion extracellular to periplasm
   atorvastatin-acyl-glucuronide / G2 [extracellular space] <=> atorvastatin-acyl-glucuronide / G2 [periplasm]

263. Glucuronate transport in via proton symport atorvastatin-acyl-glucuronide / G2, periplasmatic
   atorvastatin-acyl-glucuronide / G2 [periplasm] + H+ [periplasm] => atorvastatin-acyl-glucuronide / G2 [cytosol] + H+ [cytosol]

264. atorvastatin-ether-glucuronide -G1 diffusion extracellular to periplasm
   atorvastatin-ether-glucuronide -G1 [extracellular space] <=> atorvastatin-ether-glucuronide -G1 [periplasm]

265. Glucuronate transport in via proton symport atorvastatin-ether-glucuronide -G1, periplasmatic
   atorvastatin-ether-glucuronide -G1 [periplasm] + H+ [periplasm] => atorvastatin-ether-glucuronide -G1 [cytosol] + H+ [cytosol]

266. atorvastatin-lactone-ether-glucuronide / G3 diffusion extracellular to periplasm
   atorvastatin-lactone-ether-glucuronide / G3 [extracellular space] <=> atorvastatin-lactone-ether-glucuronide / G3 [periplasm]

267. Glucuronate transport in via proton symport atorvastatin-lactone-ether-glucuronide / G3, periplasmatic
   atorvastatin-lactone-ether-glucuronide / G3 [periplasm] + H+ [periplasm] => atorvastatin-lactone-ether-glucuronide / G3 [cytosol] + H+ [cytosol]

268. beta-glucuronidase reaction product export atorvastatin-lactone, periplasmatic
   atorvastatin-lactone [cytosol] => atorvastatin-lactone [periplasm]

269. atorvastatin-lactone diffusion extracellular to periplasm
   atorvastatin-lactone [extracellular space] <=> atorvastatin-lactone [periplasm]

270. Bis-(P-Hydroxy-Phenyl)-Pyridyl-2-Methane Glucuronide diffusion extracellular to periplasm
   Bis-(P-Hydroxy-Phenyl)-Pyridyl-2-Methane Glucuronide [extracellular space] <=> Bis-(P-Hydroxy-Phenyl)-Pyridyl-2-Methane Glucuronide [periplasm]

271. Glucuronate transport in via proton symport Bis-(P-Hydroxy-Phenyl)-Pyridyl-2-Methane Glucuronide, periplasmatic
   Bis-(P-Hydroxy-Phenyl)-Pyridyl-2-Methane Glucuronide [periplasm] + H+ [periplasm] => Bis-(P-Hydroxy-Phenyl)-Pyridyl-2-Methane Glucuronide [cytosol] + H+ [cytosol]

272. beta-glucuronidase reaction product export (Bis-(P-Hydroxyphenyl)-Pyridyl-2-Methane, periplasmatic
   (Bis-(P-Hydroxyphenyl)-Pyridyl-2-Methane [cytosol] => (Bis-(P-Hydroxyphenyl)-Pyridyl-2-Methane [periplasm]

273. (Bis-(P-Hydroxyphenyl)-Pyridyl-2-Methane diffusion extracellular to periplasm
   (Bis-(P-Hydroxyphenyl)-Pyridyl-2-Methane [extracellular space] <=> (Bis-(P-Hydroxyphenyl)-Pyridyl-2-Methane [periplasm]

274. beta-glucuronidase reaction product export BILR 355, periplasmatic
   BILR 355 [cytosol] => BILR 355 [periplasm]

275. BILR 355 diffusion extracellular to periplasm
   BILR 355 [extracellular space] <=> BILR 355 [periplasm]

276. BILR M10 diffusion extracellular to periplasm
   BILR M10 [extracellular space] <=> BILR M10 [periplasm]

277. Glucuronate transport in via proton symport BILR M10, periplasmatic
   BILR M10 [periplasm] + H+ [periplasm] => BILR M10 [cytosol] + H+ [cytosol]

278. BILR M12 diffusion extracellular to periplasm
   BILR M12 [extracellular space] <=> BILR M12 [periplasm]

279. Glucuronate transport in via proton symport BILR M12, periplasmatic
   BILR M12 [periplasm] + H+ [periplasm] => BILR M12 [cytosol] + H+ [cytosol]

280. beta-glucuronidase reaction product export BILR M14, periplasmatic
   BILR M14 [cytosol] => BILR M14 [periplasm]

281. BILR M14 diffusion extracellular to periplasm
   BILR M14 [extracellular space] <=> BILR M14 [periplasm]

282. BILR M15 diffusion extracellular to periplasm
   BILR M15 [extracellular space] <=> BILR M15 [periplasm]

283. Glucuronate transport in via proton symport BILR M15, periplasmatic
   BILR M15 [periplasm] + H+ [periplasm] => BILR M15 [cytosol] + H+ [cytosol]

284. BILR M16 diffusion extracellular to periplasm
   BILR M16 [extracellular space] <=> BILR M16 [periplasm]

285. Glucuronate transport in via proton symport BILR M16, periplasmatic
   BILR M16 [periplasm] + H+ [periplasm] => BILR M16 [cytosol] + H+ [cytosol]

286. beta-glucuronidase reaction product export BILR M7, periplasmatic
   BILR M7 [cytosol] => BILR M7 [periplasm]

287. BILR M7 diffusion extracellular to periplasm
   BILR M7 [extracellular space] <=> BILR M7 [periplasm]

288. Bosentan Glucuronide diffusion extracellular to periplasm
   Bosentan Glucuronide [extracellular space] <=> Bosentan Glucuronide [periplasm]

289. Glucuronate transport in via proton symport Bosentan Glucuronide, periplasmatic
   Bosentan Glucuronide [periplasm] + H+ [periplasm] => Bosentan Glucuronide [cytosol] + H+ [cytosol]

290. beta-glucuronidase reaction product export Bosentan, periplasmatic
   Bosentan [cytosol] => Bosentan [periplasm]

291. Bosentan diffusion extracellular to periplasm
   Bosentan [extracellular space] <=> Bosentan [periplasm]

292. Biotin diffusion extracellular to periplasm
   Biotin [extracellular space] <=> Biotin [periplasm]

293. Biotin uptake via permease (reversible), periplasmatic
   Biotin [periplasm] <=> Biotin [cytosol]

294. butanesulfonate diffusion extracellular to periplasm
   butanesulfonate [extracellular space] <=> butanesulfonate [periplasm]

295. butanesulfonate transport via ABC system, periplasmatic
   ATP [cytosol] + butanesulfonate [periplasm] + H2O [cytosol] => ADP [cytosol] + butanesulfonate [cytosol] + H+ [cytosol] + phosphate [cytosol]

296. Benzamide transport via proton symport, periplasm
   Benzamide [periplasm] + H+ [periplasm] <=> Benzamide [cytosol] + H+ [cytosol]

297. Benzoic Acid Glucuronide diffusion extracellular to periplasm
   Benzoic Acid Glucuronide [extracellular space] <=> Benzoic Acid Glucuronide [periplasm]

298. Glucuronate transport in via proton symport Benzoic Acid Glucuronide, periplasmatic
   Benzoic Acid Glucuronide [periplasm] + H+ [periplasm] => Benzoic Acid Glucuronide [cytosol] + H+ [cytosol]

299. beta-glucuronidase reaction product export Benzoate, periplasmatic
   benzoate [cytosol] => benzoate [periplasm]

300. benzoate diffusion extracellular to periplasm
   benzoate [extracellular space] <=> benzoate [periplasm]

301. chenodeoxycholate diffusion extracellular to periplasm
   chenodeoxycholate [extracellular space] <=> chenodeoxycholate [periplasm]

302. Bile acid transport, chenodeoxycholate, periplasmatic
   chenodeoxycholate [periplasm] + H+ [periplasm] <=> chenodeoxycholate [cytosol] + H+ [cytosol]

303. calcium(2+) diffusion extracellular to periplasm, EC 3.6.3.8
   calcium(2+) [extracellular space] <=> calcium(2+) [periplasm]

304. Calcium transport via proton antiport, irreversible, periplasmatic
   calcium(2+) [periplasm] + H+ [cytosol] => calcium(2+) [cytosol] + H+ [periplasm]

305. S-carboxy ibuprofen glucuronide diffusion extracellular to periplasm
   S-carboxy ibuprofen glucuronide [extracellular space] <=> S-carboxy ibuprofen glucuronide [periplasm]

306. Glucuronate transport in via proton symport (in),S-carboxy ibuprofen glucuronide, periplasmatic
   S-carboxy ibuprofen glucuronide [periplasm] + H+ [periplasm] => S-carboxy ibuprofen glucuronide [cytosol] + H+ [cytosol]

307. beta-glucuronidase reaction product export,S-carboxy ibuprofen, periplasmatic
   S-carboxy ibuprofen [cytosol] => S-carboxy ibuprofen [periplasm]

308. S-carboxy ibuprofen diffusion extracellular to periplasm
   S-carboxy ibuprofen [extracellular space] <=> S-carboxy ibuprofen [periplasm]

309. Cob(I)alamin diffusion extracellular to periplasm
   Cob(I)alamin [extracellular space] <=> Cob(I)alamin [periplasm]

310. Cob(1)alamin transport via ABC system, periplasmatic, EC 3.6.3.33
   ATP [cytosol] + Cob(I)alamin [periplasm] + H2O [cytosol] => ADP [cytosol] + Cob(I)alamin [cytosol] + H+ [cytosol] + phosphate [cytosol]

311. Cobalamin secretion, periplasmatic
   Cob(I)alamin [cytosol] => Cob(I)alamin [periplasm]

312. Cob(II)alamin diffusion extracellular to periplasm
   Cob(II)alamin [extracellular space] <=> Cob(II)alamin [periplasm]

313. Cob(II)alamin transport via ABC system, periplasmatic
   ATP [cytosol] + Cob(II)alamin [periplasm] + H2O [cytosol] => ADP [cytosol] + Cob(II)alamin [cytosol] + H+ [cytosol] + phosphate [cytosol]

314. Carbamazepine Glucuronide diffusion extracellular to periplasm
   Carbamazepine Glucuronide [extracellular space] <=> Carbamazepine Glucuronide [periplasm]

315. Glucuronate transport in via proton symport Carbamazepine Glucuronide, periplasmatic
   Carbamazepine Glucuronide [periplasm] + H+ [periplasm] => Carbamazepine Glucuronide [cytosol] + H+ [cytosol]

316. beta-glucuronidase reaction product export Carbamazepine, periplasmatic
   Carbamazepine [cytosol] => Carbamazepine [periplasm]

317. Carbamazepine diffusion extracellular to periplasm
   Carbamazepine [extracellular space] <=> Carbamazepine [periplasm]

318. cadmium transport out via ABC system, periplasmatic
   ATP [cytosol] + Cadmium [cytosol] + H2O [cytosol] => ADP [cytosol] + Cadmium [periplasm] + H+ [cytosol] + phosphate [cytosol]

319. Cadmium diffusion extracellular to periplasm
   Cadmium [extracellular space] <=> Cadmium [periplasm]

320. CD6168 Glucuronide diffusion extracellular to periplasm
   CD6168 Glucuronide [extracellular space] <=> CD6168 Glucuronide [periplasm]

321. Glucuronate transport in via proton symport CD6168 Glucuronide, periplasmatic
   CD6168 Glucuronide [periplasm] + H+ [periplasm] => CD6168 Glucuronide [cytosol] + H+ [cytosol]

322. beta-glucuronidase reaction product export CD6168, periplasmatic
   CD6168 [cytosol] => CD6168 [periplasm]

323. CD6168 diffusion extracellular to periplasm
   CD6168 [extracellular space] <=> CD6168 [periplasm]

324. L-cysteinylglycine diffusion extracellular to periplasm
   L-cysteinylglycine [extracellular space] <=> L-cysteinylglycine [periplasm]

325. L-cysteinylglycine transport via ABC system, periplasmatic
   ATP [cytosol] + L-cysteinylglycine [periplasm] + H2O [cytosol] => ADP [cytosol] + L-cysteinylglycine [cytosol] + H+ [cytosol] + phosphate [cytosol]

326. Chloramphenicol 3-Glucuronide diffusion extracellular to periplasm
   Chloramphenicol 3-Glucuronide [extracellular space] <=> Chloramphenicol 3-Glucuronide [periplasm]

327. Glucuronate transport in via proton symport Chloramphenicol 3-Glucuronide, periplasmatic
   Chloramphenicol 3-Glucuronide [periplasm] + H+ [periplasm] => Chloramphenicol 3-Glucuronide [cytosol] + H+ [cytosol]

328. beta-glucuronidase reaction product export Chloramphenicol, periplasmatic
   Chloramphenicol [cytosol] => Chloramphenicol [periplasm]

329. Chloramphenicol diffusion extracellular to periplasm
   Chloramphenicol [extracellular space] <=> Chloramphenicol [periplasm]

330. Cholate diffusion extracellular to periplasm
   Cholate [extracellular space] <=> Cholate [periplasm]

331. Bile acid transport, cholate, periplasmatic
   Cholate [periplasm] + H+ [periplasm] <=> Cholate [cytosol] + H+ [cytosol]

332. Choline diffusion extracellular to periplasm
   Choline [extracellular space] <=> Choline [periplasm]

333. choline transport via proton symport, reversible, periplasmatic
   Choline [periplasm] + H+ [periplasm] <=> Choline [cytosol] + H+ [cytosol]

334. Citrate diffusion extracellular to periplasm
   Citrate [extracellular space] <=> Citrate [periplasm]

335. Citrate transport via succinate antiport, periplasmatic
   Citrate [periplasm] + Succinate [cytosol] <=> Citrate [cytosol] + Succinate [periplasm]

336. succinate transport via proton symport (2 H), periplasmatic
   2 H+ [periplasm] + Succinate [periplasm] => 2 H+ [cytosol] + Succinate [cytosol]

337. Succinate transport via diffusion, periplasmatic
   Succinate [cytosol] <=> Succinate [periplasm]

338. Succintate transport via proton symport (3 H), periplasmatic
   3 H+ [periplasm] + Succinate [periplasm] => 3 H+ [cytosol] + Succinate [cytosol]

339. Succinate diffusion extracellular to periplasm
   Succinate [extracellular space] <=> Succinate [periplasm]

340. Carboxycelecoxib Glucuronide diffusion extracellular to periplasm
   Carboxycelecoxib Glucuronide [extracellular space] <=> Carboxycelecoxib Glucuronide [periplasm]

341. Glucuronate transport in via proton symport Carboxycelecoxib Glucuronide, periplasmatic
   Carboxycelecoxib Glucuronide [periplasm] + H+ [periplasm] => Carboxycelecoxib Glucuronide [cytosol] + H+ [cytosol]

342. beta-glucuronidase reaction product export Carboxycelecoxib, periplasmatic
   Carboxycelecoxib [cytosol] => Carboxycelecoxib [periplasm]

343. Carboxycelecoxib diffusion extracellular to periplasm
   Carboxycelecoxib [extracellular space] <=> Carboxycelecoxib [periplasm]

344. Celecoxib Glucuronide diffusion extracellular to periplasm
   Celecoxib Glucuronide [extracellular space] <=> Celecoxib Glucuronide [periplasm]

345. Glucuronate transport in via proton symport Celecoxib Glucuronide, periplasmatic
   Celecoxib Glucuronide [periplasm] + H+ [periplasm] => Celecoxib Glucuronide [cytosol] + H+ [cytosol]

346. beta-glucuronidase reaction product export Celecoxib, periplasmatic
   Celecoxib [cytosol] => Celecoxib [periplasm]

347. Celecoxib diffusion extracellular to periplasm
   Celecoxib [extracellular space] <=> Celecoxib [periplasm]

348. beta-glucuronidase reaction product export Clopidogrel Carboxylic Acid, periplasmatic
   Clopidogrel Carboxylic Acid [cytosol] => Clopidogrel Carboxylic Acid [periplasm]

349. Clopidogrel Carboxylic Acid diffusion extracellular to periplasm
   Clopidogrel Carboxylic Acid [extracellular space] <=> Clopidogrel Carboxylic Acid [periplasm]

350. Clopidogrel Acyl-Beta-D-Glucuronide diffusion extracellular to periplasm
   Clopidogrel Acyl-Beta-D-Glucuronide [extracellular space] <=> Clopidogrel Acyl-Beta-D-Glucuronide [periplasm]

351. Glucuronate transport in via proton symport Clopidogrel Acyl-Beta-D-Glucuronide, periplasmatic
   Clopidogrel Acyl-Beta-D-Glucuronide [periplasm] + H+ [periplasm] => Clopidogrel Acyl-Beta-D-Glucuronide [cytosol] + H+ [cytosol]

352. Chloride diffusion extracellular to periplasm
   Chloride [extracellular space] <=> Chloride [periplasm]

353. Major Facilitator(MFS) TCDB:2.A.1.14.6, periplasmatic
   Chloride [periplasm] <=> Chloride [cytosol]

354. carbon dioxide diffusion extracellular to periplasm
   CO2 [extracellular space] <=> CO2 [periplasm]

355. CO2 Transporter via Diffusion, periplasmatic
   CO2 [periplasm] <=> CO2 [cytosol]

356. Co2+ diffusion extracellular to periplasm
   Co2+ [extracellular space] <=> Co2+ [periplasm]

357. cobalt transport in/out via permease (no H+), periplasmatic
   Co2+ [cytosol] <=> Co2+ [periplasm]

358. L-Carnitine diffusion extracellular to periplasm
   L-Carnitine [extracellular space] <=> L-Carnitine [periplasm]

359. Carnitine/butyrobetaine antiporter, periplasmatic
   L-Carnitine [periplasm] + gamma-butyrobetaine [cytosol] <=> L-Carnitine [cytosol] + gamma-butyrobetaine [periplasm]

360. gamma-butyrobetaine diffusion extracellular to periplasm
   gamma-butyrobetaine [extracellular space] <=> gamma-butyrobetaine [periplasm]

361. beta-glucuronidase reaction product export cerivastatin-M1, periplasmatic
   cerivastatin-M1 [cytosol] => cerivastatin-M1 [periplasm]

362. cerivastatin-M1 diffusion extracellular to periplasm
   cerivastatin-M1 [extracellular space] <=> cerivastatin-M1 [periplasm]

363. beta-glucuronidase reaction product export cerivastatin-M23, periplasmatic
   cerivastatin-M23 [cytosol] => cerivastatin-M23 [periplasm]

364. cerivastatin-M23 diffusion extracellular to periplasm
   cerivastatin-M23 [extracellular space] <=> cerivastatin-M23 [periplasm]

365. cytosine diffusion extracellular to periplasm
   cytosine [extracellular space] <=> cytosine [periplasm]

366. cytosine transport in via proton symport, periplasmatic
   cytosine [periplasm] + H+ [periplasm] => cytosine [cytosol] + H+ [cytosol]

367. crotonobetaine diffusion extracellular to periplasm
   crotonobetaine [extracellular space] <=> crotonobetaine [periplasm]

368. Crotonobetaine transport, periplasmatic
   crotonobetaine [cytosol] => crotonobetaine [periplasm]

369. Cu2+ diffusion extracellular to periplasm
   Cu2+ [extracellular space] <=> Cu2+ [periplasm]

370. Copper transport via ABC system, periplasmatic
   ATP [cytosol] + Cu2+ [periplasm] + H2O [cytosol] => ADP [cytosol] + Cu2+ [cytosol] + H+ [cytosol] + phosphate [cytosol]

371. Copper export via ATPase, periplasmatic
   ATP [cytosol] + Cu2+ [cytosol] + H2O [cytosol] => ADP [cytosol] + Cu2+ [periplasm] + H+ [cytosol] + phosphate [cytosol]

372. cerivastatin-M1-glucuronide diffusion extracellular to periplasm
   cerivastatin-M1-glucuronide [extracellular space] <=> cerivastatin-M1-glucuronide [periplasm]

373. Glucuronate transport in via proton symport cerivastatin-M1-glucuronide, periplasmatic
   cerivastatin-M1-glucuronide [periplasm] + H+ [periplasm] => cerivastatin-M1-glucuronide [cytosol] + H+ [cytosol]

374. cerivastatin-M23-glucuronide diffusion extracellular to periplasm
   cerivastatin-M23-glucuronide [extracellular space] <=> cerivastatin-M23-glucuronide [periplasm]

375. Glucuronate transport in via proton symport cerivastatin-M23-glucuronide, periplasmatic
   cerivastatin-M23-glucuronide [periplasm] + H+ [periplasm] => cerivastatin-M23-glucuronide [cytosol] + H+ [cytosol]

376. Cyanate diffusion extracellular to periplasm
   Cyanate [extracellular space] <=> Cyanate [periplasm]

377. Cyanate transport via proton symport, periplasmatic
   Cyanate [periplasm] + H+ [periplasm] => Cyanate [cytosol] + H+ [cytosol]

378. Cytidine diffusion extracellular to periplasm
   Cytidine [extracellular space] <=> Cytidine [periplasm]

379. cytidine transport in via proton symport, periplasmatic
   Cytidine [periplasm] + H+ [periplasm] => Cytidine [cytosol] + H+ [cytosol]

380. Cytidine Transport in via Sodium Symport, periplasmatic
   Cytidine [periplasm] + Sodium [periplasm] => Cytidine [cytosol] + Sodium [cytosol]

381. Clonazepam diffusion extracellular to periplasm
   Clonazepam [extracellular space] <=> Clonazepam [periplasm]

382. Deaminated Amiodarone Glucuronide (M14) diffusion extracellular to periplasm
   Deaminated Amiodarone Glucuronide (M14) [extracellular space] <=> Deaminated Amiodarone Glucuronide (M14) [periplasm]

383. Glucuronate transport in via proton symport Deaminated Amiodarone Glucuronide (M14), periplasmatic
   Deaminated Amiodarone Glucuronide (M14) [periplasm] + H+ [periplasm] => Deaminated Amiodarone Glucuronide (M14) [cytosol] + H+ [cytosol]

384. beta-glucuronidase reaction product export Deaminated Amiodarone (M5), periplasmatic
   Deaminated Amiodarone (M5) [cytosol] => Deaminated Amiodarone (M5) [periplasm]

385. Deaminated Amiodarone (M5) diffusion extracellular to periplasm
   Deaminated Amiodarone (M5) [extracellular space] <=> Deaminated Amiodarone (M5) [periplasm]

386. 2-deoxyadenosine diffusion extracellular to periplasm
   2-deoxyadenosine [extracellular space] <=> 2-deoxyadenosine [periplasm]

387. deoxyadenosine transport in via proton symport reversible, periplasmatic
   2-deoxyadenosine [periplasm] + H+ [periplasm] <=> 2-deoxyadenosine [cytosol] + H+ [cytosol]

388. Diclofenac Acyl Glucuronide diffusion extracellular to periplasm
   Diclofenac Acyl Glucuronide [extracellular space] <=> Diclofenac Acyl Glucuronide [periplasm]

389. Glucuronate transport in via proton symport Diclofenac Acyl Glucuronide, periplasmatic
   Diclofenac Acyl Glucuronide [periplasm] + H+ [periplasm] => Diclofenac Acyl Glucuronide [cytosol] + H+ [cytosol]

390. beta-glucuronidase reaction product export Diclofenac, periplasmatic
   Diclofenac [cytosol] => Diclofenac [periplasm]

391. Diclofenac diffusion extracellular to periplasm
   Diclofenac [extracellular space] <=> Diclofenac [periplasm]

392. Deoxycytidine diffusion extracellular to periplasm
   Deoxycytidine [extracellular space] <=> Deoxycytidine [periplasm]

393. deoxycytidine transport in via proton symport reversible, periplasmatic
   Deoxycytidine [periplasm] + H+ [periplasm] <=> Deoxycytidine [cytosol] + H+ [cytosol]

394. Di-N-Desethylamiodarone Glucuronide Conjugate (DDEA_Glc)  diffusion extracellular to periplasm
   Di-N-Desethylamiodarone Glucuronide Conjugate (DDEA_Glc) [extracellular space] <=> Di-N-Desethylamiodarone Glucuronide Conjugate (DDEA_Glc) [periplasm]

395. Glucuronate transport in via proton symport Di-N-Desethylamiodarone Glucuronide Conjugate (DDEA_Glc), periplasmatic
   Di-N-Desethylamiodarone Glucuronide Conjugate (DDEA_Glc) [periplasm] + H+ [periplasm] => Di-N-Desethylamiodarone Glucuronide Conjugate (DDEA_Glc) [cytosol] + H+ [cytosol]

396. beta-glucuronidase reaction product export Di-N-Desethylamiodarone (DDEA), periplasmatic
   Di-N-Desethylamiodarone (DDEA) [cytosol] => Di-N-Desethylamiodarone (DDEA) [periplasm]

397. Di-N-Desethylamiodarone (DDEA)  diffusion extracellular to periplasm
   Di-N-Desethylamiodarone (DDEA) [extracellular space] <=> Di-N-Desethylamiodarone (DDEA) [periplasm]

398. Desmethylastemozole Glucuronide diffusion extracellular to periplasm
   Desmethylastemozole Glucuronide [extracellular space] <=> Desmethylastemozole Glucuronide [periplasm]

399. Glucuronate transport in via proton symport Desmethylastemozole Glucuronide, periplasmatic
   Desmethylastemozole Glucuronide [periplasm] + H+ [periplasm] => Desmethylastemozole Glucuronide [cytosol] + H+ [cytosol]

400. beta-glucuronidase reaction product export Desmethylastemizole, periplasmatic
   Desmethylastemizole [cytosol] => Desmethylastemizole [periplasm]

401. Desmethylastemizole diffusion extracellular to periplasm
   Desmethylastemizole [extracellular space] <=> Desmethylastemizole [periplasm]

402. Gemcitabine diffusion extracellular to periplasm
   Gemcitabine [extracellular space] <=> Gemcitabine [periplasm]

403. Cytidine Deaminase (Gemcitabine), periplasmatic
   Gemcitabine + H2O + H+ => 2,2-Difluorodeoxyuridine + Ammonium  (periplasm)

404. 2,2-Difluorodeoxyuridine diffusion extracellular to periplasm
   2,2-Difluorodeoxyuridine [extracellular space] <=> 2,2-Difluorodeoxyuridine [periplasm]

405. Deoxyguanosine diffusion extracellular to periplasm
   Deoxyguanosine [extracellular space] <=> Deoxyguanosine [periplasm]

406. deoxyguanosine transport in via proton symport, periplasmatic
   Deoxyguanosine [periplasm] + H+ [periplasm] => Deoxyguanosine [cytosol] + H+ [cytosol]

407. 2,3-dihydroxicinnamic acid diffusion extracellular to periplasm
   2,3-dihydroxicinnamic acid [extracellular space] <=> 2,3-dihydroxicinnamic acid [periplasm]

408. 2,3-dihydroxicinnamic acid transport in via proton symport reversible, periplasmatic
   2,3-dihydroxicinnamic acid [periplasm] + H+ [periplasm] <=> 2,3-dihydroxicinnamic acid [cytosol] + H+ [cytosol]

409. 3-(2,3-Dihydroxyphenyl)propanoate diffusion extracellular to periplasm
   3-(2,3-Dihydroxyphenyl)propanoate [extracellular space] <=> 3-(2,3-Dihydroxyphenyl)propanoate [periplasm]

410. 3-(2,3-Dihydroxyphenyl)propanoate transport in via proton symport reversible, periplasmatic
   3-(2,3-Dihydroxyphenyl)propanoate [periplasm] + H+ [periplasm] <=> 3-(2,3-Dihydroxyphenyl)propanoate [cytosol] + H+ [cytosol]

411. Digoxin 16-Glucuronide diffusion extracellular to periplasm
   Digoxin 16-Glucuronide [extracellular space] <=> Digoxin 16-Glucuronide [periplasm]

412. Glucuronate transport in via proton symport Digoxin 16-Glucuronide, periplasmatic
   Digoxin 16-Glucuronide [periplasm] + H+ [periplasm] => Digoxin 16-Glucuronide [cytosol] + H+ [cytosol]

413. beta-glucuronidase reaction product export Digoxin, periplasmatic
   Digoxin [cytosol] => Digoxin [periplasm]

414. Digoxin diffusion extracellular to periplasm
   Digoxin [extracellular space] <=> Digoxin [periplasm]

415. Deoxyinosine diffusion extracellular to periplasm
   Deoxyinosine [extracellular space] <=> Deoxyinosine [periplasm]

416. deoxyinosine transport in via proton symport, periplasmatic
   Deoxyinosine [periplasm] + H+ [periplasm] => Deoxyinosine [cytosol] + H+ [cytosol]

417. Deleobuvir Glucuronide diffusion extracellular to periplasm
   Deleobuvir Glucuronide [extracellular space] <=> Deleobuvir Glucuronide [periplasm]

418. Glucuronate transport in via proton symport Deleobuvir Glucuronide, periplasmatic
   Deleobuvir Glucuronide [periplasm] + H+ [periplasm] => Deleobuvir Glucuronide [cytosol] + H+ [cytosol]

419. beta-glucuronidase reaction product export Deleobuvir, periplasmatic
   Deleobuvir [cytosol] => Deleobuvir [periplasm]

420. Deleobuvir diffusion extracellular to periplasm
   Deleobuvir [extracellular space] <=> Deleobuvir [periplasm]

421. Dimethylamine diffusion extracellular to periplasm
   Dimethylamine [extracellular space] <=> Dimethylamine [periplasm]

422. Dimethylamine transport via proton symport, reversible, periplasmatic
   Dimethylamine [periplasm] + H+ [periplasm] <=> Dimethylamine [cytosol] + H+ [cytosol]

423. Dimethyl sulfoxide diffusion extracellular to periplasm
   Dimethyl sulfoxide [extracellular space] <=> Dimethyl sulfoxide [periplasm]

424. Dimethyl sulfide diffusion extracellular to periplasm
   Dimethyl sulfide [extracellular space] <=> Dimethyl sulfide [periplasm]

425. beta-glucuronidase reaction product export 5-O-Desmethyl Donepezil, periplasmatic
   5-O-Desmethyl Donepezil [cytosol] => 5-O-Desmethyl Donepezil [periplasm]

426. 5-O-Desmethyl Donepezil diffusion extracellular to periplasm
   5-O-Desmethyl Donepezil [extracellular space] <=> 5-O-Desmethyl Donepezil [periplasm]

427. beta-glucuronidase reaction product export 6-O-Desmethyldonepezil, periplasmatic
   6-O-Desmethyldonepezil [cytosol] => 6-O-Desmethyldonepezil [periplasm]

428. 6-O-Desmethyldonepezil diffusion extracellular to periplasm
   6-O-Desmethyldonepezil [extracellular space] <=> 6-O-Desmethyldonepezil [periplasm]

429. Donepezil Metabolite M11 diffusion extracellular to periplasm
   Donepezil Metabolite M11 [extracellular space] <=> Donepezil Metabolite M11 [periplasm]

430. Glucuronate transport in via proton symport Donepezil Metabolite M11, periplasmatic
   Donepezil Metabolite M11 [periplasm] + H+ [periplasm] => Donepezil Metabolite M11 [cytosol] + H+ [cytosol]

431. Donepezil Metabolite M12 diffusion extracellular to periplasm
   Donepezil Metabolite M12 [extracellular space] <=> Donepezil Metabolite M12 [periplasm]

432. Glucuronate transport in via proton symport Donepezil Metabolite M12, periplasmatic
   Donepezil Metabolite M12 [periplasm] + H+ [periplasm] => Donepezil Metabolite M12 [cytosol] + H+ [cytosol]

433. Donepezil Metabolite M13 diffusion extracellular to periplasm
   Donepezil Metabolite M13 [extracellular space] <=> Donepezil Metabolite M13 [periplasm]

434. Glucuronate transport in via proton symport Donepezil Metabolite M13, periplasmatic
   Donepezil Metabolite M13 [periplasm] + H+ [periplasm] => Donepezil Metabolite M13 [cytosol] + H+ [cytosol]

435. Donepezil Metabolite M14 diffusion extracellular to periplasm
   Donepezil Metabolite M14 [extracellular space] <=> Donepezil Metabolite M14 [periplasm]

436. Glucuronate transport in via proton symport Donepezil Metabolite M14, periplasmatic
   Donepezil Metabolite M14 [periplasm] + H+ [periplasm] => Donepezil Metabolite M14 [cytosol] + H+ [cytosol]

437. beta-glucuronidase reaction product export Donepezil Metabolite M9, periplasmatic
   Donepezil Metabolite M9 [cytosol] => Donepezil Metabolite M9 [periplasm]

438. Donepezil Metabolite M9 diffusion extracellular to periplasm
   Donepezil Metabolite M9 [extracellular space] <=> Donepezil Metabolite M9 [periplasm]

439. Etravarine Dihydroxylated Glucuronide diffusion extracellular to periplasm
   Etravarine Dihydroxylated Glucuronide [extracellular space] <=> Etravarine Dihydroxylated Glucuronide [periplasm]

440. Glucuronate transport in via proton symport Etravarine Dihydroxylated Glucuronide, periplasmatic
   Etravarine Dihydroxylated Glucuronide [periplasm] + H+ [periplasm] => Etravarine Dihydroxylated Glucuronide [cytosol] + H+ [cytosol]

441. beta-glucuronidase reaction product export Etravarine Dihydroxylated (M4  M5  M6), periplasmatic
   Etravarine Dihydroxylated (M4, M5, M6) [cytosol] => Etravarine Dihydroxylated (M4, M5, M6) [periplasm]

442. Etravarine Dihydroxylated (M4, M5, M6) diffusion extracellular to periplasm
   Etravarine Dihydroxylated (M4, M5, M6) [extracellular space] <=> Etravarine Dihydroxylated (M4, M5, M6) [periplasm]

443. Dihydroxyvoriconazole Glucuronide diffusion extracellular to periplasm
   Dihydroxyvoriconazole Glucuronide [extracellular space] <=> Dihydroxyvoriconazole Glucuronide [periplasm]